One subsystem of The Consensus Genome-Scale Metabolic Model of Yeast (hongzhonglu/digital_cell_course), a genome-scale metabolic model of Saccharomyces cerevisiae S288C: 10 reactions and 12 genes.

reaction | equation | compartment | EC | gene rule | PMID
3,4-dihydroxy-2-butanone-4-phosphate synthase | D-ribulose 5-phosphate -> 2-hydroxy-3-oxobutyl phosphate + formate + H+ | cytoplasm | 4.1.99.12 | RIB3 [YDR487C] | 12595523
riboflavin synthase | 2-hydroxy-3-oxobutyl phosphate + 5-amino-6-(D-ribitylamino)uracil -> 6,7-dimethyl-8-(1-D-ribityl)lumazine + H+ + 2 H2O + phosphate | cytoplasm | 2.5.1.78 | RIB4 [YOL143C] | -
riboflavin synthase | 2 6,7-dimethyl-8-(1-D-ribityl)lumazine + H+ -> 5-amino-6-(D-ribitylamino)uracil + riboflavin | cytoplasm | 2.5.1.9 | RIB5 [YBR256C] | -
riboflavin-5-phosphate phosphohydrolase | FMN + H2O <-> phosphate + riboflavin | cytoplasm | 3.1.3.2 | DIA3 [YDL024C] | -
acid phosphatase (secreted) | FMN + H2O -> phosphate + riboflavin | extracellular | 3.1.3.2 | PHO5 [YBR093C] or PHO11 [YAR071W] or PHO3 [YBR092C] or PHO12 [YHR215W] | 13405892
FMN adenylyltransferase | ATP + FMN + H+ -> diphosphate + FAD | cytoplasm | 2.7.7.2 | FAD1 [YDL045C] | -
GTP cyclohydrolase II | GTP + 3 H2O -> 2,5-diamino-4-hydroxy-6-(5-phosphoribosylamino)pyrimidine + diphosphate + formate + 2 H+ | cytoplasm | 3.5.4.25 | RIB1 [YBL033C] | -
2,5-diamino-6-ribosylamino-4(3H)-pyrimidinone 5'-phosphate reductase (NADPH) | 2,5-diamino-4-hydroxy-6-(5-phosphoribosylamino)pyrimidine + H+ + NADPH -> 2,5-diamino-6-(5-phosphono)ribitylamino-4(3H)-pyrimidinone + NADP(+) | cytoplasm | 1.1.1.302 | RIB7 [YBR153W] | 9068650
2,5-diamino-6-ribitylamino-4(3H)-pyrimidinone 5'-phosphate deaminase | 2,5-diamino-6-(5-phosphono)ribitylamino-4(3H)-pyrimidinone + H+ + H2O -> 5-amino-6-(5-phosphoribitylamino)uracil + ammonium | cytoplasm | 3.5.4.26, 5.4.99.28 | RIB2 [YOL066C] | 9068650
pyrimidine phosphatase | 5-amino-6-(5-phosphoribitylamino)uracil + H2O -> 5-amino-6-(D-ribitylamino)uracil + phosphate | cytoplasm | - | - | -

Subsystem: Riboflavin metabolism